Inositol phosphate metabolism in Escherichia coli cloneA i1
Subsystem of AGORA2 Escherichia coli cloneA i1, a genome-scale metabolic model of Escherichia coli cloneA i1, version 2.01. It holds 11 reactions and 10 genes.

- H2O + 1-phosphatidyl-1D-myo-inositol 3,4-bisphosphate(5-) => 1-phosphatidyl-1D-myo-inositol 3-phosphate(3-) + phosphate in the cytosol. 1-Phosphatidyl-1D-Myo-Inositol-3, 4-Bisphosphate 4-Phosphohydrolase (EC 3.1.3.66), encoded by I01_RS00790. Rhea 17196; KEGG R07299.
- H2O + 1-phosphatidyl-1D-myo-inositol 3,4-bisphosphate(5-) => 1-phosphatidyl-1D-myo-inositol 4-phosphate(3-) + phosphate in the cytosol. Phosphatidylinositol-3, 4, 5-Trisphosphate 3-Phosphatase (EC 3.1.3.67), encoded by WP_000106823.1.
- ATP + 1-phosphatidyl-1D-myo-inositol 4-phosphate(3-) <=> ADP + H+ + phosphatidylinositol 4,5-bisphosphate in the cytosol. ATP:1-phosphatidyl-1D-myo-inositol-4-phosphate 5-phosphotransferase, encoded by WP_000193383.1 or WP_000818618.1.
- H2O + 1-phosphatidyl-1D-myo-inositol 3,4,5-trisphosphate(7-) <=> phosphatidylinositol 4,5-bisphosphate + phosphate in the cytosol. Phosphatidylinositol-3,4,5-trisphosphate 3-phosphohydrolase, encoded by WP_000949113.1.
- H2O + 1D-myo-Inositol 1,3-bisphosphate => 1D-myo-inositol 1-phosphate(2-) + phosphate in the cytosol. Inositol-1, 3-Bisphosphate 3-Phosphatase (EC 3.1.3.64), encoded by WP_000106823.1. MetaNetX MNXR101563.
- H2O + 1D-myo-inositol 1-phosphate(2-) => myo-inositol + phosphate in the cytosol. Myo-Inositol 1-Phosphatase (EC 3.1.3.25), encoded by I01_RS09160. Rhea 27673; KEGG R01185; MetaNetX MNXR101570.
- ATP + 1D-myo-inositol 1,4,5-trisphosphate(6-) => ADP + H+ + 1D-myo-inositol 1,3,4,5-tetrakisphosphate(8-) in the cytosol. Inositol-1, 4, 5-Trisphosphate 3-Kinase, encoded by I01_RS16865 or WP_000570549.1. MetaNetX MNXR101564.
- H2O + 1D-myo-Inositol 3,4-bisphosphate => 1D-myo-inositol 3-phosphate(2-) + phosphate in the cytosol. Inositol-3, 4-Bisphosphate 4-Phosphatase (EC 3.1.3.66), encoded by I01_RS00790. MetaNetX MNXR100776.
- H2O + 1D-myo-inositol 3-phosphate(2-) => myo-inositol + phosphate in the cytosol. Myo-Inositol 3-Phosphatase (EC 3.1.3.25), encoded by I01_RS09160. Rhea 30742; KEGG R01187; MetaNetX MNXR101574.
- H2O + 1D-myo-inositol 4-phosphate(2-) => myo-inositol + phosphate in the cytosol. Myo-Inositol 4-Phosphatase (EC 3.1.3.25), encoded by I01_RS09160. Rhea 30738; KEGG R01186; MetaNetX MNXR101579.
- H2O + myo-inositol hexakisphosphate(12-) <=> myo-inositol 1,3,4,5,6-pentakisphosphate(10-) + phosphate in the cytosol. myo-Inositol-hexakisphosphate 6-phosphohydrolase, encoded by WP_001132964.1 or I01_RS00075.